Gut microbiome atlas model msp_0639: Pentose and glucuronate interconversions
Organism: Faecalibacterium prausnitzii 6 (metagenomic species pangenome msp_0639)
12 reactions.
The model file names no subsystems; reactions are grouped by the subsystem or pathway that their identifiers have in BiGG, VMH, KEGG or MetaCyc, so a group may be only a fragment of its pathway.

- UTP + Glucose-1-phosphate <=> PPi + UDP-glucose in the cytosol. UTP:alpha-D-glucose-1-phosphate uridylyltransferase (EC 2.7.7.9), no gene assigned.
- H2O + 2 NAD + UDP-glucose => 2 NADH + 3 H+ + UDPglucuronate in the cytosol. UDPglucose:NAD+ oxidoreductase (EC 1.1.1.22), no gene assigned.
- NADP + Xylose <=> NADPH + H+ + D-Xylonolactone in the cytosol. D-xylose:NADP+ 1-oxidoreductase (EC 1.1.1.179), no gene assigned.
- D-Altronate => H2O + 2-keto-3-deoxygluconate in the cytosol. D-Altronate hydro-lyase (EC 4.2.1.7), no gene assigned.
- ATP + D-Lyxulose => ADP + D-Xylulose5-phosphate in the cytosol. ATP:D-xylulose 5-phosphotransferase (EC 2.7.1.17), no gene assigned.
- NAD + D-Mannonate <=> NADH + H+ + D-Fructuronate in the cytosol. D-Mannonate:NAD+ 5-oxidoreductase (EC 1.1.1.57), no gene assigned.
- Glucuronate <=> D-Fructuronate in the cytosol. D-Glucuronate ketol-isomerase (EC 5.3.1.12), no gene assigned.
- NAD + D-Altronate <=> NADH + H+ + D-Tagaturonate in the cytosol. D-Altronate:NAD+ 3-oxidoreductase (EC 1.1.1.58), no gene assigned.
- D-Galacturonate <=> D-Tagaturonate in the cytosol. D-Galacturonate ketol-isomerase (EC 5.3.1.12), no gene assigned.
- D-Mannonate => H2O + 2-keto-3-deoxygluconate in the cytosol. D-mannonate hydro-lyase (EC 4.2.1.8), no gene assigned.
- H2O + Digalacturonate => 2 D-Galacturonate in the cytosol. rxn05122 (EC 3.2.1.67), no gene assigned.
- H2O + Glucuronide => Alcohol + Glucuronate in the cytosol. beta-D-Glucuronoside glucuronosohydrolase (EC 3.2.1.31), no gene assigned.